Riboflavin metabolism in an organism or community that the file does not name
Subsystem of ModelinRefCondition_gam6p_c (bgoli/cbmpy-dev), a genome-scale metabolic model of an organism or community that the file does not name. It holds 3 reactions.
The model file names no subsystems; reactions are grouped by the subsystem or pathway that their identifiers have in BiGG, VMH, KEGG or MetaCyc, so a group may be only a fragment of its pathway.

- H2O + FMN => Phosphate + Riboflavin in the cytosol. acid phosphatase (FMN) (EC 3.1.3.102, 3.1.3.2), no gene assigned.
- 3 H2O + GTP => 2 H+ + Diphosphate + Formate + 2,5-Diamino-6-hydroxy-4-(5'-phosphoribosylamino)-pyrimidine in the cytosol. GTP cyclohydrolase II, no gene assigned.
- H+ + H2O + 2,5-Diamino-6-hydroxy-4-(5'-phosphoribosylamino)-pyrimidine => Ammonium + 5-Amino-6-(5'-phosphoribosylamino)uracil in the cytosol. diaminohydroxyphosphoribosylaminopyrimidine deaminase, no gene assigned.